Cecum.out.p_ctg.gfa.seq.fa.len.circular.fa.085 (ParkinsonLab/ChickenGIT_modeling): streptomycin biosynthesis
Organism: an organism or community that the file does not name
5 reactions and 1 gene.

1. alpha-D-Glucose 1-phosphate 1,6-phosphomutase (rxn00704_c0), EC 5.4.2.2, 2.7.5.1
   Glucose-1-phosphate <=> D-glucose-6-phosphate  (cytosol)
   Genes: Cecum_out_p_ctg_gfa_seq_fa_len_circular__375177_373840

2. D-Ribose 1,5-phosphomutase (rxn00778_c0), EC 5.4.2.2, 2.7.5.1
   Ribose 1-phosphate <=> ribose-5-phosphate  (cytosol)
   Genes: Cecum_out_p_ctg_gfa_seq_fa_len_circular__375177_373840

3. alpha-D-Hexose 1-phosphate 1,6-phosphomutase (rxn02379_c0), EC 5.4.2.2, 2.7.5.1
   alpha-D-Hexose 1-phosphate <=> alpha-D-Hexose 6-phosphate  (cytosol)
   Genes: Cecum_out_p_ctg_gfa_seq_fa_len_circular__375177_373840

4. alpha-D-glucose 1,6-phosphomutase (rxn12204_c0), EC 5.4.2.2, 2.7.5.1
   Glucose-1-phosphate <=> beta-D-Glucose 6-phosphate  (cytosol)
   Genes: Cecum_out_p_ctg_gfa_seq_fa_len_circular__375177_373840

5. D-Ribose 1,5-phosphomutase (rxn15115_c0), EC 5.4.2.2, 2.7.5.1
   Ribose 1-phosphate <=> alpha-D-Ribose 5-phosphate  (cytosol)
   Genes: Cecum_out_p_ctg_gfa_seq_fa_len_circular__375177_373840